AGORA 1.03 Peptostreptococcus stomatis DSM 17678: Glycerophospholipid metabolism (part 1 of 2)
Organism: Peptostreptococcus stomatis DSM 17678
176 reactions and 20 genes.

reaction | equation | compartment | EC | gene rule | PMID
14-methyl-hexa-decanoyl-ACP[acyl-carrier-protein] transferase | 14-methyl-hexa-decanoyl-ACP + CoA <=> acyl carrier protein + fa12coa,Anteiso-C17:0 CoA Anteisoheptadecanoyl-CoA | cytosol | - | g.2602.peg.1814 | -
2-methylbutanoyl-CoA[acyl-carrier-protein] transferase | 2-methylbutanoyl-CoA(4-) + acyl carrier protein <=> 2-methylbutanoyl-ACP,2-methylbutyryl-ACP + CoA | cytosol | - | g.2602.peg.1814 | -
12-methyl-tetra-decanoyl-ACP[acyl-carrier-protein] transferase | 12-methyl-tetra-decanoyl-ACP + CoA <=> acyl carrier protein + fa4coa,Anteiso-C15:0 CoA Anteisopentadecanoyl-CoA | cytosol | - | g.2602.peg.1814 | -
2-methylpropionyl-CoA[acyl-carrier-protein] transferase | acyl carrier protein + isobutyryl-CoA(4-) <=> 2-methylpropionyl-ACP,isobutyryl-ACP + CoA | cytosol | - | g.2602.peg.1814 | -
14-methyl-pentadecanoyl-ACP[acyl-carrier-protein] transferase | 14-methyl-pentadecanoyl-ACP + CoA <=> acyl carrier protein + fa6coa,Iso-C16:0 CoA Isohexadecanoyl-CoA | cytosol | - | g.2602.peg.1814 | -
15-methyl-hexa-decanoyl-ACP[acyl-carrier-protein] transferase | 15-methyl-hexa-decanoyl-ACP + CoA <=> acyl carrier protein + fa11coa, Iso-C17:0 CoA Isoheptadecanoyl-CoA | cytosol | - | g.2602.peg.1814 | -
13-methyl-tetra-decanoyl-ACP[acyl-carrier-protein] transferase | 13-methyl-tetra-decanoyl-ACP + CoA <=> acyl carrier protein + fa3coa,Iso-C15:0 CoA Isopentadecanoyl-CoA | cytosol | - | g.2602.peg.1814 | -
12-methyl-tridecanoyl-ACP[acyl-carrier-protein] transferase | 12-methyl-tridecanoyl-ACP + CoA <=> acyl carrier protein + fa1coa,Iso-C14:0 CoA Isotetradecanoyl-CoA | cytosol | - | g.2602.peg.1814 | -
3-methylbutanoyl-CoA[acyl-carrier-protein] transferase | acyl carrier protein + Isovaleryl-CoA <=> 3-methylbutanoyl-ACP,isovaleryl-ACP + CoA | cytosol | - | g.2602.peg.1814 | -
hexadecanoyl-ACP[acyl-carrier-protein] transferase | CoA + Palmitoyl-ACP (n-C16:0ACP) <=> acyl carrier protein + Palmitoyl-CoA (n-C16:0CoA) | cytosol | - | g.2602.peg.1814 | -
stearyl-ACP[acyl-carrier-protein] transferase | CoA + Octadecanoyl-ACP (n-C18:0ACP) <=> acyl carrier protein + Stearoyl-CoA (n-C18:0CoA) | cytosol | - | g.2602.peg.1814 | -
tetradecanoyl-ACP[acyl-carrier-protein] transferase | CoA + Myristoyl-ACP (n-C14:0ACP) <=> acyl carrier protein + Tetradecanoyl-CoA (n-C14:0CoA) | cytosol | - | g.2602.peg.1814 | -
myristoyl-1-acylglycerol-3-phosphate O-acyltransferase | 1-tetradecanoyl-sn-glycerol 3-phosphate + Tetradecanoyl-CoA (n-C14:0CoA) => CoA + 1,2-ditetradecanoyl-sn-glycerol 3-phosphate | cytosol | - | g.2602.peg.1312 | -
CDP-diacylglycerol synthetase (n-C14:0) | CTP + H+ + 1,2-ditetradecanoyl-sn-glycerol 3-phosphate => CDP-1,2-ditetradecanoylglycerol + Diphosphate | cytosol | 2.7.7.41 | g.2602.peg.997 | -
Phosphatidylglycerol synthase (n-C14:0) | CDP-1,2-ditetradecanoylglycerol + Glycerol 3-phosphate => CMP + H+ + Phosphatidylglycerophosphate (ditetradecanoyl, n-C14:0) | cytosol | - | g.2602.peg.765 | -
phosphatidylglycerol phosphate phosphatase (n-C14:0) | H2O + Phosphatidylglycerophosphate (ditetradecanoyl, n-C14:0) => Phosphatidylglycerol (ditetradecanoyl, n-C14:0) + phosphate | cytosol | - | g.2602.peg.1734 | -
myristoyl-cardiolipin synthase | 2 Phosphatidylglycerol (ditetradecanoyl, n-C14:0) <=> cardiolipin (tetratetradecanoyl, n-C14:0) + Glycerol | cytosol | - | g.2602.peg.1444 or g.2602.peg.1357 | -
palmitoyl-cardiolipin synthase | 2 Phosphatidylglycerol (dihexadecanoyl, n-C16:0) <=> cardiolipin (tetrahexadecanoyl, n-C16:0) + Glycerol | cytosol | - | g.2602.peg.1357 or g.2602.peg.1444 | -
stearoyl-cardiolipin synthase | 2 Phosphatidylglycerol (dioctadecanoyl, n-C18:0) <=> cardiolipin (tetraoctadecanoyl, n-C18:0) + Glycerol | cytosol | - | g.2602.peg.1357 or g.2602.peg.1444 | -
anteisopentadecanoyl-cardiolipin synthase | 2 Phosphatidylglycerol (12-methyl-tetradecanoyl, anteiso-C15) <=> cardiolipin (12-methyl-tetradecanoyl, anteiso-C15) + Glycerol | cytosol | - | g.2602.peg.1357 or g.2602.peg.1444 | -
anteisoheptadecanoyl-cardiolipin synthase | 2 Phosphatidylglycerol (14-methyl-hexadecanoyl, anteiso-C17) <=> cardiolipin (14-methyl-hexadecanoyl, anteiso-C17) + Glycerol | cytosol | - | g.2602.peg.1357 or g.2602.peg.1444 | -
isotetradecanoyl-cardiolipin synthase | 2 Phosphatidylglycerol (12-methyltridecanoyl, iso-C14) <=> cardiolipin (12-methyl-tridecanoyl, iso-C14) + Glycerol | cytosol | - | g.2602.peg.1444 or g.2602.peg.1357 | -
isopentadecanoyl-cardiolipin synthase | 2 Phosphatidylglycerol (13-methyltetradecanoyl, iso-C15) <=> cardiolipin (13-methyl-tetradecanoyl, iso-C15) + Glycerol | cytosol | - | g.2602.peg.1357 or g.2602.peg.1444 | -
isohexadecanoyl-cardiolipin synthase | 2 Phosphatidylglycerol (14-methylpentadecanoyl, iso-C16) <=> cardiolipin (14-methyl-pentadecanoyl, iso-C16) + Glycerol | cytosol | - | g.2602.peg.1357 or g.2602.peg.1444 | -
isoheptadecanoyl-cardiolipin synthase | 2 Phosphatidylglycerol (15-methyl-hexadecanoyl, iso-C17) <=> cardiolipin (15-methyl-hexadecanoyl, iso-C17) + Glycerol | cytosol | - | g.2602.peg.1444 or g.2602.peg.1357 | -
Glycerol dehydrogenase | Glycerol + NAD+ => glycerone + H+ + NADH | cytosol | 1.1.1.6 | g.2602.peg.354 or g.2602.peg.354 | -
dihydroxyacetone kinase | ATP + glycerone => ADP + Dihydroxyacetone phosphate + H+ | cytosol | 2.7.1.29 | g.2602.peg.663 | -
Glycerol-3-Phosphate Dehydrogenase (NAD) | Glycerol 3-phosphate + NAD+ <=> Dihydroxyacetone phosphate + H+ + NADH | cytosol | 1.1.1.8, 1.1.1.94 | g.2602.peg.67 or g.2602.peg.67 | -
glycerol-3-phosphate dehydrogenase (NADP) | Glycerol 3-phosphate + NADP+ <=> Dihydroxyacetone phosphate + H+ + NADPH | cytosol | 1.1.1.94 | g.2602.peg.67 or g.2602.peg.67 | -
Glycerol Kinase | ATP + Glycerol => ADP + Glycerol 3-phosphate + H+ | cytosol | 2.7.1.30 | g.2602.peg.708 | -
glycerol-3-phosphate acyltransferase (C12:0) | Dodecanoyl-ACP (n-C12:0ACP) + Glycerol 3-phosphate => 1-acyl-sn-glycerol 3-phosphate(2-) + acyl carrier protein | cytosol | 2.3.1.15 | g.2602.peg.736 and g.2602.peg.345 | -
1-tetradecanoyl-sn-glycerol 3-phosphate O-acyltransferase (n-C12:0) | 1-acyl-sn-glycerol 3-phosphate(2-) + Dodecanoyl-ACP (n-C12:0ACP) => acyl carrier protein + 1,2-didodecanoyl-sn-glycerol 3-phosphate | cytosol | 2.3.1.51 | g.2602.peg.1312 | -
CDP-diacylglycerol synthetase (n-C12:0) | CTP + H+ + 1,2-didodecanoyl-sn-glycerol 3-phosphate => CDP-1,2-didodecanoylglycerol + Diphosphate | cytosol | 2.7.7.41 | g.2602.peg.997 | -
Phosphatidylglycerol synthase (n-C12:0) | CDP-1,2-didodecanoylglycerol + Glycerol 3-phosphate => CMP + H+ + Phosphatidylglycerophosphate (didodecanoyl, n-C12:0) | cytosol | 2.7.8.5 | g.2602.peg.765 | -
phosphatidylglycerol phosphate phosphatase (n-C14:0) | H2O + Phosphatidylglycerophosphate (didodecanoyl, n-C12:0) => Phosphatidylglycerol (didodecanoyl, n-C12:0) + phosphate | cytosol | 3.1.3.27 | g.2602.peg.1734 | -
Phosphatidylserine syntase (n-C12:0) | CDP-1,2-didodecanoylglycerol + L-serine => CMP + H+ + phosphatidylserine (didodecanoyl, n-C12:0) | cytosol | 2.7.8.8 | - | -
Phosphatidylserine decarboxylase (n-C12:0) | H+ + phosphatidylserine (didodecanoyl, n-C12:0) => CO2 + phosphatidylethanolamine (didodecanoyl, n-C12:0) | cytosol | 4.1.1.65 | - | -
Lysophospholipase L1 (2-acylglycerophosphotidate, n-C12:0) | 1-acyl-sn-glycerol 3-phosphate(2-) + H2O => laurate + Glycerol 3-phosphate + H+ | cytosol | - | g.2602.peg.1261 | -
glycerol-3-phosphate acyltransferase (C14:0) | Glycerol 3-phosphate + Myristoyl-ACP (n-C14:0ACP) => 1-tetradecanoyl-sn-glycerol 3-phosphate + acyl carrier protein | cytosol | 2.3.1.15 | g.2602.peg.736 and g.2602.peg.345 | -
1-tetradecanoyl-sn-glycerol 3-phosphate O-acyltransferase (n-C14:0) | 1-tetradecanoyl-sn-glycerol 3-phosphate + Myristoyl-ACP (n-C14:0ACP) => acyl carrier protein + 1,2-ditetradecanoyl-sn-glycerol 3-phosphate | cytosol | 2.3.1.51 | g.2602.peg.1312 | -
Lysophospholipase L1 (2-acylglycerophosphotidate, n-C14:0) | 1-tetradecanoyl-sn-glycerol 3-phosphate + H2O => Glycerol 3-phosphate + H+ + tetradecanoate (n-C14:0) | cytosol | - | g.2602.peg.1261 | -
glycerol-3-phosphate acyltransferase (C14:1) | Glycerol 3-phosphate + cis-tetradec-7-enoyl-[acyl-carrier protein] (n-C14:1) => 1-tetradec-7-enoyl-sn-glycerol 3-phosphate + acyl carrier protein | cytosol | 2.3.1.15 | g.2602.peg.345 and g.2602.peg.736 | -
1-tetradec-7-enoyl-sn-glycerol 3-phosphate O-acyltransferase (n-C14:1) | 1-tetradec-7-enoyl-sn-glycerol 3-phosphate + cis-tetradec-7-enoyl-[acyl-carrier protein] (n-C14:1) => acyl carrier protein + 1,2-ditetradec-7-enoyl-sn-glycerol 3-phosphate | cytosol | 2.3.1.51 | g.2602.peg.1312 | -
CDP-diacylglycerol synthetase (n-C14:1) | CTP + H+ + 1,2-ditetradec-7-enoyl-sn-glycerol 3-phosphate => CDP-1,2-ditetradec-7-enoylglycerol + Diphosphate | cytosol | 2.7.7.41 | g.2602.peg.997 | -
Phosphatidylglycerol synthase (n-C14:1) | CDP-1,2-ditetradec-7-enoylglycerol + Glycerol 3-phosphate => CMP + H+ + Phosphatidylglycerophosphate (ditetradec-7-enoyl, n-C14:1) | cytosol | - | g.2602.peg.765 | -
phosphatidylglycerol phosphate phosphatase (n-C14:1) | H2O + Phosphatidylglycerophosphate (ditetradec-7-enoyl, n-C14:1) => Phosphatidylglycerol (ditetradec-7-enoyl, n-C14:1) + phosphate | cytosol | - | g.2602.peg.1734 | -
Lysophospholipase L1 (2-acylglycerophosphotidate, n-C14:1) | 1-tetradec-7-enoyl-sn-glycerol 3-phosphate + H2O => Glycerol 3-phosphate + H+ + tetradecenoate (n-C14:1) | cytosol | - | g.2602.peg.1261 | -
glycerol-3-phosphate acyltransferase (C16:0) | Glycerol 3-phosphate + Palmitoyl-ACP (n-C16:0ACP) => 1-hexadecanoyl-sn-glycerol 3-phosphate + acyl carrier protein | cytosol | 2.3.1.15 | g.2602.peg.345 and g.2602.peg.736 | -
palmitoyl-1-acylglycerol-3-phosphate O-acyltransferase | 1-hexadecanoyl-sn-glycerol 3-phosphate + Palmitoyl-CoA (n-C16:0CoA) => CoA + 1,2-dihexadecanoyl-sn-glycerol 3-phosphate | cytosol | - | g.2602.peg.1312 | -
CDP-diacylglycerol synthetase (n-C16:0) | CTP + H+ + 1,2-dihexadecanoyl-sn-glycerol 3-phosphate => CDP-1,2-dihexadecanoylglycerol + Diphosphate | cytosol | 2.7.7.41 | g.2602.peg.997 | -
Phosphatidylglycerol synthase (n-C16:0) | CDP-1,2-dihexadecanoylglycerol + Glycerol 3-phosphate => CMP + H+ + Phosphatidylglycerophosphate (dihexadecanoyl, n-C16:0) | cytosol | 2.7.8.5 | g.2602.peg.765 | -
phosphatidylglycerol phosphate phosphatase (n-C16:0) | H2O + Phosphatidylglycerophosphate (dihexadecanoyl, n-C16:0) => Phosphatidylglycerol (dihexadecanoyl, n-C16:0) + phosphate | cytosol | 3.1.3.27 | g.2602.peg.1734 | -
Phosphatidylserine syntase (n-C16:0) | CDP-1,2-dihexadecanoylglycerol + L-serine => CMP + H+ + phosphatidylserine (dihexadecanoyl, n-C16:0) | cytosol | 2.7.8.8 | - | -
Phosphatidylserine decarboxylase (n-C16:0) | H+ + phosphatidylserine (dihexadecanoyl, n-C16:0) => CO2 + phosphatidylethanolamine (dihexadecanoyl, n-C16:0) | cytosol | 4.1.1.65 | - | -
1-hexadecanoyl-sn-glycerol 3-phosphate O-acyltransferase (n-C16:0) | 1-hexadecanoyl-sn-glycerol 3-phosphate + Palmitoyl-ACP (n-C16:0ACP) => acyl carrier protein + 1,2-dihexadecanoyl-sn-glycerol 3-phosphate | cytosol | 2.3.1.51 | g.2602.peg.1312 | -
Lysophospholipase L1 (2-acylglycerophosphotidate, n-C16:0) | 1-hexadecanoyl-sn-glycerol 3-phosphate + H2O => Glycerol 3-phosphate + H+ + Hexadecanoate (n-C16:0) | cytosol | - | g.2602.peg.1261 | -
glycerol-3-phosphate acyltransferase (C16:1) | Glycerol 3-phosphate + cis-hexadec-9-enoyl-[acyl-carrier protein] (n-C16:1) => 1-hexadec-9-enoyl-sn-glycerol 3-phosphate + acyl carrier protein | cytosol | 2.3.1.15 | g.2602.peg.736 and g.2602.peg.345 | -
1-hexadec-7-enoyl-sn-glycerol 3-phosphate O-acyltransferase (n-C16:1) | 1-hexadec-9-enoyl-sn-glycerol 3-phosphate + cis-hexadec-9-enoyl-[acyl-carrier protein] (n-C16:1) => acyl carrier protein + 1,2-dihexadec-9-enoyl-sn-glycerol 3-phosphate | cytosol | 2.3.1.51 | g.2602.peg.1312 | -
CDP-diacylglycerol synthetase (n-C16:1) | CTP + H+ + 1,2-dihexadec-9-enoyl-sn-glycerol 3-phosphate => CDP-1,2-dihexadec-9-enoylglycerol + Diphosphate | cytosol | 2.7.7.41 | g.2602.peg.997 | -
Phosphatidylglycerol synthase (n-C16:1) | CDP-1,2-dihexadec-9-enoylglycerol + Glycerol 3-phosphate => CMP + H+ + Phosphatidylglycerophosphate (dihexadec-9-enoyl, n-C16:1) | cytosol | 2.7.8.5 | g.2602.peg.765 | -
phosphatidylglycerol phosphate phosphatase (n-C16:1) | H2O + Phosphatidylglycerophosphate (dihexadec-9-enoyl, n-C16:1) => Phosphatidylglycerol (dihexadec-9-enoyl, n-C16:1) + phosphate | cytosol | 3.1.3.27 | g.2602.peg.1734 | -
Lysophospholipase L1 (2-acylglycerophosphotidate, n-C16:1) | 1-hexadec-9-enoyl-sn-glycerol 3-phosphate + H2O => Glycerol 3-phosphate + H+ + Hexadecenoate (n-C16:1) | cytosol | - | g.2602.peg.1261 | -
glycerol-3-phosphate acyltransferase (C18:0) | Glycerol 3-phosphate + Octadecanoyl-ACP (n-C18:0ACP) => 1-octadecanoyl-sn-glycerol 3-phosphate + acyl carrier protein | cytosol | 2.3.1.15 | g.2602.peg.345 and g.2602.peg.736 | -
stearoyl-1-acylglycerol-3-phosphate O-acyltransferase | 1-octadecanoyl-sn-glycerol 3-phosphate + Stearoyl-CoA (n-C18:0CoA) => CoA + 1,2-dioctadecanoyl-sn-glycerol 3-phosphate | cytosol | - | g.2602.peg.1312 | -
CDP-diacylglycerol synthetase (n-C18:0) | CTP + H+ + 1,2-dioctadecanoyl-sn-glycerol 3-phosphate => CDP-1,2-dioctadecanoylglycerol + Diphosphate | cytosol | 2.7.7.41 | g.2602.peg.997 | -
Phosphatidylglycerol synthase (n-C18:0) | CDP-1,2-dioctadecanoylglycerol + Glycerol 3-phosphate => CMP + H+ + Phosphatidylglycerophosphate (dioctadecanoyl, n-C18:0) | cytosol | 2.7.8.5 | g.2602.peg.765 | -
phosphatidylglycerol phosphate phosphatase (n-C18:0) | H2O + Phosphatidylglycerophosphate (dioctadecanoyl, n-C18:0) => Phosphatidylglycerol (dioctadecanoyl, n-C18:0) + phosphate | cytosol | 3.1.3.27 | g.2602.peg.1734 | -
Phosphatidylserine syntase (n-C18:0) | CDP-1,2-dioctadecanoylglycerol + L-serine => CMP + H+ + phosphatidylserine (dioctadecanoyl, n-C18:0) | cytosol | 2.7.8.8 | - | -
Phosphatidylserine decarboxylase (n-C18:0) | H+ + phosphatidylserine (dioctadecanoyl, n-C18:0) => CO2 + phosphatidylethanolamine (dioctadecanoyl, n-C18:0) | cytosol | 4.1.1.65 | - | -
Phosphatidate phosphatase (n-C18:0) | H2O + 1,2-dioctadecanoyl-sn-glycerol 3-phosphate => 1,2-Diacyl-sn-glycerol (dioctadecanoyl, n-C18:0) + phosphate | cytosol | - | - | -
diacylglycerol kinase (n-C18:0) | 1,2-Diacyl-sn-glycerol (dioctadecanoyl, n-C18:0) + ATP => ADP + H+ + 1,2-dioctadecanoyl-sn-glycerol 3-phosphate | cytosol | - | g.2602.peg.1706 | -
1-octadecanoyl-sn-glycerol 3-phosphate O-acyltransferase (n-C18:0) | 1-octadecanoyl-sn-glycerol 3-phosphate + Octadecanoyl-ACP (n-C18:0ACP) => acyl carrier protein + 1,2-dioctadecanoyl-sn-glycerol 3-phosphate | cytosol | 2.3.1.51 | g.2602.peg.1312 | -
Lysophospholipase L1 (2-acylglycerophosphotidate, n-C18:0) | 1-octadecanoyl-sn-glycerol 3-phosphate + H2O => Glycerol 3-phosphate + H+ + octadecanoate (n-C18:0) | cytosol | - | g.2602.peg.1261 | -
glycerol-3-phosphate acyltransferase (C18:1) | Glycerol 3-phosphate + cis-octadec-11-enoyl-[acyl-carrier protein] (n-C18:1) => 1-octadec-11-enoyl-sn-glycerol 3-phosphate + acyl carrier protein | cytosol | 2.3.1.15 | g.2602.peg.345 and g.2602.peg.736 | -
1-octadec-7-enoyl-sn-glycerol 3-phosphate O-acyltransferase (n-C18:1) | 1-octadec-11-enoyl-sn-glycerol 3-phosphate + cis-octadec-11-enoyl-[acyl-carrier protein] (n-C18:1) => acyl carrier protein + 1,2-dioctadec-11-enoyl-sn-glycerol 3-phosphate | cytosol | 2.3.1.51 | g.2602.peg.1312 | -
CDP-diacylglycerol synthetase (n-C18:1) | CTP + H+ + 1,2-dioctadec-11-enoyl-sn-glycerol 3-phosphate => CDP-1,2-dioctadec-11-enoylglycerol + Diphosphate | cytosol | 2.7.7.41 | g.2602.peg.997 | -
Phosphatidylglycerol synthase (n-C18:1) | CDP-1,2-dioctadec-11-enoylglycerol + Glycerol 3-phosphate => CMP + H+ + Phosphatidylglycerophosphate (dioctadec-11-enoyl, n-C18:1) | cytosol | 2.7.8.5 | g.2602.peg.765 | -
phosphatidylglycerol phosphate phosphatase (n-C18:1) | H2O + Phosphatidylglycerophosphate (dioctadec-11-enoyl, n-C18:1) => Phosphatidylglycerol (dioctadec-11-enoyl, n-C18:1) + phosphate | cytosol | 3.1.3.27 | g.2602.peg.1734 | -
Phosphatidylserine syntase (n-C18:1) | CDP-1,2-dioctadec-11-enoylglycerol + L-serine => CMP + H+ + phosphatidylserine (dioctadec-11-enoyl, n-C18:1) | cytosol | 2.7.8.8 | - | -
Phosphatidylserine decarboxylase (n-C18:1) | H+ + phosphatidylserine (dioctadec-11-enoyl, n-C18:1) => CO2 + phosphatidylethanolamine (dioctadec-11-enoyl, n-C18:1) | cytosol | 4.1.1.65 | - | -
Lysophospholipase L1 (2-acylglycerophosphotidate, n-C18:1) | 1-octadec-11-enoyl-sn-glycerol 3-phosphate + H2O => Glycerol 3-phosphate + H+ + octadecenoate (n-C18:1) | cytosol | - | g.2602.peg.1261 | -
anteisopentadecanoyl-glycerol-3-phosphate O-acyltransferase | fa4coa,Anteiso-C15:0 CoA Anteisopentadecanoyl-CoA + Glycerol 3-phosphate + H+ => 1-anteisopentadecanoyl-sn-glycerol 3-phosphate (12-methyl-tetradecanoyl, anteiso-C15) + CoA | cytosol | - | g.2602.peg.736 and g.2602.peg.345 | -
anteisopentadecanoyl-1-acylglycerol-3-phosphate O-acyltransferase | 1-anteisopentadecanoyl-sn-glycerol 3-phosphate (12-methyl-tetradecanoyl, anteiso-C15) + fa4coa,Anteiso-C15:0 CoA Anteisopentadecanoyl-CoA => CoA + H+ + 1,2-dianteisopentadecanoyl-sn-glycerol 3-phosphate (12-methyl-tetradecanoyl, anteiso-C15) | cytosol | - | g.2602.peg.1312 | -
anteisopentadecanoyl-phosphatidate cytidylyltransferase | CTP + H+ + 1,2-dianteisopentadecanoyl-sn-glycerol 3-phosphate (12-methyl-tetradecanoyl, anteiso-C15) => CDP-1,2-dianteisopentadecanoylglycerol (12-methyl-tetradecanoyl, anteiso-C15) + Diphosphate | cytosol | - | g.2602.peg.997 | -
anteisopentadecanoyl-CDPdiacylglycerolsn-glycerol-3-phosphate 3-phosphatidyltransferase | CDP-1,2-dianteisopentadecanoylglycerol (12-methyl-tetradecanoyl, anteiso-C15) + Glycerol 3-phosphate => CMP + H+ + Phosphatidylglycerophosphate (12-methyl-tetradecanoyl, anteiso-C15) | cytosol | - | g.2602.peg.765 | -
anteisopentadecanoyl-Phosphatidylglycerophosphate phosphohydrolase | H2O + Phosphatidylglycerophosphate (12-methyl-tetradecanoyl, anteiso-C15) => Phosphatidylglycerol (12-methyl-tetradecanoyl, anteiso-C15) + phosphate | cytosol | - | g.2602.peg.1734 | -
anteisoheptadecanoyl-glycerol-3-phosphate O-acyltransferase | fa12coa,Anteiso-C17:0 CoA Anteisoheptadecanoyl-CoA + Glycerol 3-phosphate => 1-anteisoheptadecanoyl-sn-glycerol 3-phosphate (14-methyl-hexadecanoyl, anteiso-C17) + CoA | cytosol | - | g.2602.peg.345 and g.2602.peg.736 | -
anteisoheptadecanoyl-1-acylglycerol-3-phosphate O-acyltransferase | 1-anteisoheptadecanoyl-sn-glycerol 3-phosphate (14-methyl-hexadecanoyl, anteiso-C17) + fa12coa,Anteiso-C17:0 CoA Anteisoheptadecanoyl-CoA => CoA + 1,2-dianteisoheptadecanoyl-sn-glycerol 3-phosphate (14-methyl-hexadecanoyl, anteiso-C17) | cytosol | - | g.2602.peg.1312 | -
anteisoheptadecanoyl-phosphatidate cytidylyltransferase | CTP + H+ + 1,2-dianteisoheptadecanoyl-sn-glycerol 3-phosphate (14-methyl-hexadecanoyl, anteiso-C17) => CDP-1,2-dianteisoheptadecanoylglycerol (14-methyl-hexadecanoyl, anteiso-C17) + Diphosphate | cytosol | - | g.2602.peg.997 | -
anteisoheptadecanoyl-CDPdiacylglycerolsn-glycerol-3-phosphate 3-phosphatidyltransferase | CDP-1,2-dianteisoheptadecanoylglycerol (14-methyl-hexadecanoyl, anteiso-C17) + Glycerol 3-phosphate => CMP + H+ + Phosphatidylglycerophosphate (14-methyl-hexadecanoyl, anteiso-C17) | cytosol | - | g.2602.peg.765 | -
anteisoheptadecanoyl-Phosphatidylglycerophosphate phosphohydrolase | H2O + Phosphatidylglycerophosphate (14-methyl-hexadecanoyl, anteiso-C17) => Phosphatidylglycerol (14-methyl-hexadecanoyl, anteiso-C17) + phosphate | cytosol | - | g.2602.peg.1734 | -